Model Exported from COBRA Toolbox (h-escoffier/MetabolicMediaLibrary): N-glycan metabolism
Organism: Homo sapiens
16 reactions and 17 genes.

1. (2E, 6E)-Farnesyl Diphosphate Synthase (HMR_1532), EC 2.5.1.10
   Diphosphate + Trans,Trans,Cis-Geranylgeranyl Diphosphate ⇌ Farnesyl Diphosphate + Dimethylallyl Diphosphate  (cytoplasm)
   Genes: GGPS1 or FDPS
   Evidence: PMID 9741684, 9054372

2. HMR 7255 (HMR_7255)
   20 H+ + Dehydrodolichol Diphosphate, Human Liver Homolog → Dolichol Diphosphate, Human Liver Homolog  (cytoplasm)

3. Dolichyl-Diphosphate Phosphohydrolase (HMR_7256), EC 3.6.1.43
   H2O + 0.1 Dolichol Diphosphate, Human Liver Homolog → H+ + Orthophosphate + 0.1 Dolichyl Phosphate  (cytoplasm)
   Genes: DOLPP1

4. GDPmannose:Dolichyl-Phosphate O-Beta-D-Mannosyltransferase (HMR_7271), EC 2.4.1.83
   Guanosine-Diphosphate-Alpha-D-Mannose + Dolichyl Phosphate → GDP + Dolichyl Phosphate D-Mannose, Human Liver Homolog  (cytoplasm)
   Genes: DPM1 or DPM2 or DPM3

5. HMR_7265, EC 2.4.1.141
   Uridine-5'-Diphosphate-N-Acetyl-Alpha-D-Glucosamine + N-Acetyl-D-Glucosaminyldiphosphodolichol, Human Liver Homolog → Uridine Diphosphate + N,N-Diacetylchitobiosyldiphosphodolichol, Human Liver Homolog  (cytoplasm)
   Genes: ALG13 or ALG14

6. GDP-Man:Man2GlcNac2-Pp-Dolichol Alpha-1, 6-Mannosyltransferase (HMR_7268), EC 2.4.1.257
   Guanosine-Diphosphate-Alpha-D-Mannose + Alpha-D-Mannosyl-Beta-D-Mannosyl-Diacylchitobiosyldiphosphodolichol, Human Liver Homolog → GDP + (GlcNAc)2 (Man)3 (PP-Dol)1  (cytoplasm)
   Genes: ALG2

7. GDP-Mannose:Glycolipid 1, 2-Alpha-D-Mannosyltransferase (HMR_7269), EC 2.4.1.131
   Guanosine-Diphosphate-Alpha-D-Mannose + (GlcNAc)2 (Man)3 (PP-Dol)1 → GDP + (GlcNAc)2 (Man)4 (PP-Dol)1  (cytoplasm)
   Genes: ALG11

8. GDP-Mannose:Glycolipid 1, 2-Alpha-D-Mannosyltransferase (HMR_7270), EC 2.4.1.131
   Guanosine-Diphosphate-Alpha-D-Mannose + (GlcNAc)2 (Man)4 (PP-Dol)1 → GDP + (Alpha-D-Mannosyl)4-Beta-D-Mannosyl-Diacetylchitobiosyldiphosphodolichol, Human Liver Homolog  (cytoplasm)
   Genes: ALG11

9. Dolichyl-P-Man:Man5GlcNac2-Pp-Dolichol Alpha-1, 3-Mannosyltransferase (HMR_7274), EC 2.4.1.258
   Dolichyl Phosphate D-Mannose, Human Liver Homolog + (Alpha-D-Mannosyl)4-Beta-D-Mannosyl-Diacetylchitobiosyldiphosphodolichol, Human Liver Homolog → Dolichyl Phosphate + (GlcNAc)2 (Man)6 (PP-Dol)1  (endoplasmic_reticulum)
   Genes: ALG3

10. Dolichyl-P-Man:Man6GlcNac2-Pp-Dolichol Alpha-1, 2-Mannosyltransferase (HMR_7275), EC 2.4.1.259
   Dolichyl Phosphate D-Mannose, Human Liver Homolog + (GlcNAc)2 (Man)6 (PP-Dol)1 → Dolichyl Phosphate + (GlcNAc)2 (Man)7 (PP-Dol)1  (endoplasmic_reticulum)
   Genes: ALG9

11. Dolichyl-P-Man:Man7GlcNac2-Pp-Dolichol Alpha-1, 6-Mannosyltransferase (HMR_7276), EC 2.4.1.260
   Dolichyl Phosphate D-Mannose, Human Liver Homolog + (GlcNAc)2 (Man)7 (PP-Dol)1 → Dolichyl Phosphate + (GlcNAc)2 (Man)8 (PP-Dol)1  (endoplasmic_reticulum)
   Genes: ALG12

12. Dolichyl-P-Man:Man8GlcNac2-Pp-Dolichol Alpha-1, 2-Mannosyltransferase (HMR_7277), EC 2.4.1.261
   Dolichyl Phosphate D-Mannose, Human Liver Homolog + (GlcNAc)2 (Man)8 (PP-Dol)1 → Dolichyl Phosphate + (GlcNAc)2 (Man)9 (PP-Dol)1  (endoplasmic_reticulum)
   Genes: ALG9

13. Dolichyl-P-Glc:Man9GlcNac2-Pp-Dolichol Alpha-1, 3-Glucosyltransferase (HMR_7279), EC 2.4.1.267
   Dolichyl Beta-D-Glucosyl Phosphate, Human Liver Homolog + (GlcNAc)2 (Man)9 (PP-Dol)1 → Dolichyl Phosphate + Alpha-D-Glucosyl-(Alpha-D-Mannosyl)8-Beta-D-Mannosyl-Diacetylchitobiosyldiphosphodolichol, Human Liver Homolog  (endoplasmic_reticulum)
   Genes: ALG6

14. UDPglucose:Dolichyl-Phosphate Beta-D-Glucosyltransferase (HMR_7278), EC 2.4.1.117
   0.1 Dolichyl Phosphate + Uridine-5'-Diphosphate-Glucose → 0.1 Dolichyl Beta-D-Glucosyl Phosphate, Human Liver Homolog + Uridine Diphosphate  (endoplasmic_reticulum)
   Genes: ALG5

15. HMR 7328 (HMR_7328), EC 2.4.1.155
   Uridine-5'-Diphosphate-N-Acetyl-Alpha-D-Glucosamine + ((N-Acetyl-D-Glucosaminyl)5-(Alpha-D-Mannosyl)2-Beta-D-Mannosyl-Diacetylchitobiosyl)-L-Asparagine (Protein) → H+ + Uridine Diphosphate + (GlcNAc)6 (Man)3 (Asn)1  (Golgi)
   Genes: MGAT5

16. Alpha-1, 6-Mannosyl-Glycoprotein 4-Beta-N-Acetylglucosaminyltransferase (HMR_7329), EC 2.4.1.201
   Uridine-5'-Diphosphate-N-Acetyl-Alpha-D-Glucosamine + (GlcNAc)6 (Man)3 (Asn)1 → H+ + Uridine Diphosphate + (GlcNAc)7 (Man)3 (Asn)1  (Golgi)
   Genes: MGAT4C
   Evidence: PMID 10570912

Genes: GGPS1, FDPS, DOLPP1, ALG13, ALG14, ALG2, ALG11, DPM1, DPM2, DPM3, ALG3, ALG9, ALG12, ALG5, ALG6, MGAT5, MGAT4C